One subsystem of akk_GCF_000020225.1 (Zhangjyfree/fast-mic-manuscript), a genome-scale metabolic model of an organism or community that the file does not name: 9 reactions and 7 genes.

1. Phosphoenolpyruvate:UDP-N-acetyl-D-glucosamine 1-carboxyvinyl-transferase, EC 2.5.1.7
   Phosphoenolpyruvate + UDP-N-acetylglucosamine -> Phosphate + UDP-N-acetylglucosamine enolpyruvate  (cytosol)
   Genes: NC_010655_1_1906
   KEGG R00660; MetaNetX MNXR105032

2. UDP-N-acetylmuramate:NADP+ oxidoreductase, EC 1.3.1.98
   H+ + NADH + UDP-N-acetylglucosamine enolpyruvate -> NAD + UDP-MurNAc  (cytosol)
   Genes: NC_010655_1_665
   MetaNetX MNXR108012

3. UDP-N-acetylmuramate:L-alanine ligase (ADP-forming), EC 6.3.2.8
   ATP + L-Alanine + UDP-MurNAc -> Phosphate + H+ + ADP + UDP-N-acetylmuramoyl-L-alanine  (cytosol)
   Genes: NC_010655_1_665 or NC_010655_1_686
   MetaNetX MNXR105039

4. UDP-N-acetylmuramoyl-L-alanine:D-glutamate ligase(ADP-forming), EC 6.3.2.9
   ATP + D-Glutamate + UDP-N-acetylmuramoyl-L-alanine -> Phosphate + H+ + ADP + UDP-N-acetylmuramoyl-L-alanyl-D-glutamate  (cytosol)
   Genes: NC_010655_1_661
   KEGG R02783; MetaNetX MNXR105038

5. UDP-N-acetylmuramoyl-L-alanyl-D-glutamate:(L)-meso-2,6-diaminoheptanedioate gamma-ligase (ADP-forming), EC 6.3.2.13
   ATP + meso-2,6-Diaminopimelate + UDP-N-acetylmuramoyl-L-alanyl-D-glutamate -> Phosphate + H+ + ADP + UDP-N-acetylmuramoyl-L-alanyl-D-gamma-glutamyl-meso-2-6-diaminopimelate  (cytosol)
   Genes: NC_010655_1_658
   KEGG R02788; MetaNetX MNXR107722

6. UDP-N-acetylmuramoyl-L-alanyl-D-glutamyl-meso-2,6-diaminoheptanedioate:D-alanyl-D-alanine ligase(ADP-forming), EC 6.3.2.10
   ATP + Ala-Ala + UDP-N-acetylmuramoyl-L-alanyl-D-gamma-glutamyl-meso-2-6-diaminopimelate -> Phosphate + H+ + ADP + UDP-N-acetylmuramoyl-L-alanyl-D-glutamyl-6-carboxy-L-lysyl-D-alanyl- D-alanine  (cytosol)
   Genes: NC_010655_1_659
   KEGG R04617; MetaNetX MNXR109004

7. UDP-N-acetylmuramate:NADP+ oxidoreductase, EC 1.3.1.98
   H+ + NADPH + UDP-N-acetylglucosamine enolpyruvate -> NADP + UDP-MurNAc  (cytosol)
   Genes: NC_010655_1_665
   MetaNetX MNXR105041

8. D-AlanineD-Alanine ligase (ADP-forming), EC 6.3.2.4
   ATP + 2 D-Alanine -> Phosphate + H+ + ADP + Ala-Ala  (cytosol)
   Genes: NC_010655_1_666
   KEGG R01150; MetaNetX MNXR95678

9. UDP-N-acetylmuramoyl-L-alanyl-D-glutamyl-L-lysine:alanyl-D-alanine ligase (ADP-forming), EC 6.3.2.10
   ATP + Ala-Ala + UDP-N-acetylmuramoyl-L-alanyl-D-glutamyl-L-lysine -> Phosphate + H+ + ADP + UDP-N-acetylmuramoyl-L-alanyl-D-glutamyl-L-lysyl-D-alanyl-D-alanine  (cytosol)
   Genes: NC_010655_1_659

Subsystem: UDP-N-acetylmuramoyl-pentapeptide biosynthesis I (meso-diaminopimelate containing)